553201.3 (emmamglass/ProbioticsAndWomensHealth): Glucosinolate biosynthesis
Organism: Rothia mucilaginosa ATCC 25296
6 reactions and 1 gene.
The model file names no subsystems; reactions are grouped by the subsystem or pathway that their identifiers have in BiGG, VMH, KEGG or MetaCyc, so a group may be only a fragment of its pathway.
Gene identifiers with a prefix, such as rmu:RMDY18_08050, appear to be sequence matches in KEGG and can belong to other species.

1. 2-(2'-methylthio)ethylmalate hydroxymutase (rxn13975_c), EC 5.4.4.-
   2-(2'-Methylthio)ethylmalate <=> 3-(2'-Methylthio)ethylmalate  (cytosol)
   Genes: rmu:RMDY18_08050

2. 2-(3'-methylthio)heptylmalate hydroxymutase (rxn14156_c), EC 5.4.4.-
   2-(7'-Methylthio)heptylmalate <=> 3-(7'-Methylthio)heptylmalate  (cytosol)
   Genes: rmu:RMDY18_08050

3. 2-(3'-methylthio)butylmalate hydroxymutase (rxn14059_c), EC 5.4.4.-
   2-(4'-Methylthio)butylmalate <=> 3-(4'-Methylthio)butylmalate  (cytosol)
   Genes: rmu:RMDY18_08050

4. 2-(3'-methylthio)pentylmalate hydroxymutase (rxn14278_c), EC 5.4.4.-
   2-(5'-Methylthio)pentylmalate <=> 3-(5'-Methylthio)pentylmalate  (cytosol)
   Genes: rmu:RMDY18_08050

5. 2-(3'-methylthio)hexylmalate hydroxymutase (rxn13995_c), EC 5.4.4.-
   2-(6'-Methylthio)hexylmalate <=> 3-(6'-Methylthio)hexylmalate  (cytosol)
   Genes: rmu:RMDY18_08050

6. 2-(3'-methylthio)propylmalate hydroxymutase (rxn14248_c), EC 5.4.4.-
   2-(3'-Methylthio)propylmalate <=> 3-(3'-Methylthio)propylmalate  (cytosol)
   Genes: rmu:RMDY18_08050